# Cardiolipin Biosynthesis CL(i-13:0/i-12:0/a-17:0/i-20:0)[rac] (SMP0554859)

Organism: Bos taurus
Category: Metabolite Pathway / Metabolic
Propagated by homology from SMP0376706

## Description
Cardiolipin (CL) is an important component of the inner mitochondrial membrane where it constitutes about 20% of the total lipid composition. It is essential for the optimal function of numerous enzymes that are involved in mitochondrial energy metabolism (Wikipedia). Cardiolipin biosynthesis occurs mainly in the mitochondria, but there also exists an alternative synthesis route for CDP-diacylglycerol that takes place in the endoplasmic reticulum. This second route may supplement this pathway. All membrane-localized enzymes are coloured dark green in the image. First, dihydroxyacetone phosphate (or glycerone phosphate) from glycolysis is used by the cytosolic enzyme glycerol-3-phosphate dehydrogenase [NAD(+)] to synthesize sn-glycerol 3-phosphate. Second, the mitochondrial outer membrane enzyme glycerol-3-phosphate acyltransferase esterifies an acyl-group to the sn-1 position of sn-glycerol 3-phosphate to form 1-acyl-sn-glycerol 3-phosphate (lysophosphatidic acid or LPA). Third, the enzyme 1-acyl-sn-glycerol-3-phosphate acyltransferase converts LPA into phosphatidic acid (PA or 1,2-diacyl-sn-glycerol 3-phosphate) by esterifying an acyl-group to the sn-2 position of the glycerol backbone. PA is then transferred to the inner mitochondrial membrane to continue cardiolipin synthesis. Fourth, magnesium-dependent phosphatidate cytidylyltransferase catalyzes the conversion of PA into CDP-diacylglycerol. Fifth, CDP-diacylglycerol--glycerol-3-phosphate 3-phosphatidyltransferase synthesizes phosphatidylglycerophosphate (PGP). Sixth, phosphatidylglycerophosphatase and protein-tyrosine phosphatase dephosphorylates PGP to form phosphatidylglycerol (PG). Last, cardiolipin synthase catalyzes the synthesis of cardiolipin by transferring a phosphatidyl group from a second CDP-diacylglycerol to PG. It requires a divalent metal cation cofactor.

## Proteins
Glycerol-3-phosphate dehydrogenase [NAD(+)], cytoplasmic (GPD1, Q5EA88); Glycerol-3-phosphate dehydrogenase [NAD(+)], cytoplasmic (GPD1, Q2HJE6); Phosphatidate cytidylyltransferase 2 (CDS2, A0JNC1); CDP-diacylglycerol--glycerol-3-phosphate 3-phosphatidyltransferase, mitochondrial (PGS1, Q2KJ28); Glycerol-3-phosphate acyltransferase; 1-Acyl-sn-glycerol-3-phosphate acyltransferase epsilon; Phosphatidylglycerophosphatase and protein-tyrosine phosphatase 1; Cardiolipin synthase

## Genes in the diagram
GPAM, AGPAT4, PTPMT1, CRLS1

## Metabolites
CDP-DG(a-17:0/i-20:0); CDP-DG(i-13:0/i-12:0); Coenzyme A; Cytidine monophosphate; Cytidine triphosphate; Dihydroxyacetone phosphate; Glycerol 3-phosphate; Hydrogen Ion; Isododecanoyl-CoA; Isotridecanoyl-CoA; LysoPA(i-13:0/0:0); NAD; NADH; PA(i-13:0/i-12:0); PG(16:0/16:0); PGP(i-13:0/i-12:0); Phosphate; Pyrophosphate; Water

## Reactions among these elements
1. Dihydroxyacetone phosphate + NADH => Glycerol 3-phosphate + NAD; enzyme: Glycerol-3-phosphate dehydrogenase [NAD(+)], cytoplasmic (GPD1)
2. Isotridecanoyl-CoA + Glycerol 3-phosphate => Coenzyme A + LysoPA(i-13:0/0:0); enzyme: Glycerol-3-phosphate acyltransferase
3. LysoPA(i-13:0/0:0) + Isododecanoyl-CoA => PA(i-13:0/i-12:0) + Coenzyme A; enzyme: 1-Acyl-sn-glycerol-3-phosphate acyltransferase epsilon
4. Cytidine triphosphate + PA(i-13:0/i-12:0) => Pyrophosphate + CDP-DG(i-13:0/i-12:0); enzyme: Phosphatidate cytidylyltransferase 2
5. CDP-DG(i-13:0/i-12:0) + Glycerol 3-phosphate => PGP(i-13:0/i-12:0) + Cytidine monophosphate; enzyme: CDP-diacylglycerol--glycerol-3-phosphate 3-phosphatidyltransferase, mitochondrial

## References
PMID 16305752, PMID 16276094, PMID 19393038